One subsystem of Bdellovibrionota (hariszaf/metabolic_toy_model), a genome-scale metabolic model of an organism or community that the file does not name: 7 reactions and 7 genes.
The model file names no subsystems; reactions are grouped by the subsystem or pathway that their identifiers have in BiGG, VMH, KEGG or MetaCyc, so a group may be only a fragment of its pathway.

- Malonyl-acyl-carrierprotein- + Malonyl-acp-methyl-ester ⇌ CO2 + ACP + 3-Ketoglutaryl-ACP-methyl-ester in the cytosol. 3-oxo-glutaryl-[acp] methyl ester synthase, encoded by ENSB:-HngWtGXkDvI7n- or ENSB:_ZOLCeBYxC2oJ74 or ENSB:kx_mgoSPCcrAeOZ.
- NADPH + H+ + 3-Ketoglutaryl-ACP-methyl-ester ⇌ NADP + 3-Hydroxyglutaryl-ACP-methyl-ester in the cytosol. 3-oxo-glutaryl-[acp] methyl ester reductase (EC 1.1.1.100), encoded by ENSB:Ly4NZvhw_3JIPzs.
- 3-Hydroxyglutaryl-ACP-methyl-ester → H2O + Enoylglutaryl-ACP-methyl-esters in the cytosol. RXN-11477 (EC 4.2.1.59), encoded by ENSB:b_l3XIiM7j3SCpj.
- NADPH + H+ + Enoylglutaryl-ACP-methyl-esters ⇌ NADP + Glutaryl-ACP-methyl-esters in the cytosol. RXN-11478 (EC 1.3.1.10), encoded by ENSB:Yt65eK72nHFguoZ or ENSB:bn8XLXBHaXVx1E5.
- NADPH + H+ + 3-Ketopimeloyl-ACP-methyl-esters ⇌ NADP + 3-hydroxypimeloyl-ACP-methyl-esters in the cytosol. 3-oxo-pimeloyl-[acp] methyl ester reductase (EC 1.1.1.100), encoded by ENSB:Ly4NZvhw_3JIPzs.
- 3-hydroxypimeloyl-ACP-methyl-esters → H2O + Enoylpimeloyl-ACP-methyl-esters in the cytosol. RXN-11481 (EC 4.2.1.59), encoded by ENSB:b_l3XIiM7j3SCpj.
- NADPH + H+ + Enoylpimeloyl-ACP-methyl-esters ⇌ NADP + O-[S-(6-methoxycarbonylhexanoyl)pantetheine-4'-phosphoryl]-L-serine(1-) residue in the cytosol. RXN-11482 (EC 1.3.1.10), encoded by ENSB:Yt65eK72nHFguoZ or ENSB:bn8XLXBHaXVx1E5.

Subsystem: biotin biosynthesis I